One subsystem of AGORA 1.03 Laribacter hongkongensis HLHK9, a genome-scale metabolic model of Laribacter hongkongensis HLHK9: 59 reactions and 24 genes.

1. Adenylate Kinase, EC 2.7.4.3
   AMP + ATP <-> 2 ADP  (cytosol)
   Genes: 557598.5.peg.1060

2. Adentylate Kinase (GTP), EC 2.7.4.10, 2.7.4.4
   AMP + GTP <-> ADP + GDP  (cytosol)
   Genes: 557598.5.peg.1060

3. ADPribose Diphosphatase, EC 3.6.1.13
   ADPribose + Water -> AMP + 2 proton + alpha-D-Ribose 5-phosphate  (cytosol)
   Genes: 557598.5.peg.2122

4. Adenylosuccinate Synthase, EC 6.3.4.4
   L-aspartate(1-) + GTP + IMP -> N6-(1,2-Dicarboxyethyl)-AMP + GDP + 2 proton + hydrogenphosphate  (cytosol)
   Genes: 557598.5.peg.678

5. Ap4A hydrolase, EC 3.6.1.41
   P(1),P(4)-bis(5-adenosyl) tetraphosphate(4-) + Water -> 2 ADP + 2 proton  (cytosol)
   Genes: 557598.5.peg.311

6. 3, 5-Bisphosphate Nucleotidase, EC 3.1.3.7, 3.1.3.97
   Water + adenosine 3,5-bismonophosphate(4-) -> AMP + hydrogenphosphate  (cytosol)

7. Cytidylate Kinase (CMP), EC 2.7.4.14, 2.7.4.25
   ATP + CMP <-> ADP + CDP  (cytosol)
   Genes: 557598.5.peg.836

8. adenylate kinase (CTP)
   AMP + CTP <-> ADP + CDP  (cytosol)
   Genes: 557598.5.peg.1060

9. Nucleoside-Diphosphate Kinase (ATP:CDP), EC 2.7.4.6
   ATP + CDP <-> ADP + CTP  (cytosol)
   Genes: 557598.5.peg.664

10. dCTP deaminase, EC 3.5.4.13
   CTP + Water + proton -> Ammonium + UTP  (cytosol)
   Genes: 557598.5.peg.2670

11. CTP Synthase (NH3), EC 6.3.4.2
   ATP + Ammonium + UTP -> ADP + CTP + 2 proton + hydrogenphosphate  (cytosol)
   Genes: 557598.5.peg.529

12. ribonucleoside-triphosphate reductase (CTP), EC 1.17.4.2
   CTP + Reduced thioredoxin -> dCTP + Water + Oxidized thioredoxin  (cytosol)
   Genes: 557598.5.peg.2118

13. adenylate kinase (dCTP)
   AMP + dCTP <-> ADP + dCDP  (cytosol)
   Genes: 557598.5.peg.1060

14. Cytidylate Kinase (dCMP), EC 2.7.4.13, 2.7.4.14, 2.7.4.25
   ATP + dCMP <-> ADP + dCDP  (cytosol)
   Genes: 557598.5.peg.836

15. Nucleoside-Diphosphate Kinase (ATP:dCDP), EC 2.7.4.6
   ATP + dCDP <-> ADP + dCTP  (cytosol)
   Genes: 557598.5.peg.664

16. dCTP deaminase, EC 3.5.4.13
   dCTP + Water + proton -> dUTP + Ammonium  (cytosol)
   Genes: 557598.5.peg.2670

17. adenylate kinase (dUTP)
   AMP + dUTP <-> ADP + dUDP  (cytosol)
   Genes: 557598.5.peg.1060

18. Nucleoside-Diphosphate Kinase (ATP:dUDP), EC 2.7.4.6
   ATP + dUDP <-> ADP + dUTP  (cytosol)
   Genes: 557598.5.peg.664

19. ATP:dUMP Phosphotransferase
   ATP + dUMP <-> ADP + dUDP  (cytosol)
   Genes: 557598.5.peg.1939

20. Nucleoside-Diphosphate Kinase (ATP:UDP), EC 2.7.4.6
   ATP + UDP <-> ADP + UTP  (cytosol)
   Genes: 557598.5.peg.664

21. ribonucleoside-triphosphate reductase (UTP), EC 1.17.4.2
   Reduced thioredoxin + UTP -> dUTP + Water + Oxidized thioredoxin  (cytosol)
   Genes: 557598.5.peg.2118

22. Uridine triphosphate:AMP phosphotransferase
   AMP + UTP <-> ADP + UDP  (cytosol)
   Genes: 557598.5.peg.1060

23. Ribonucleoside-Diphosphate Reductase (CDP), EC 1.17.4.1
   CDP + Reduced thioredoxin -> dCDP + Water + Oxidized thioredoxin  (cytosol)
   Genes: 557598.5.peg.1691 or 557598.5.peg.1693

24. Deoxyguanylate Kinase (dGMP:ATP), EC 2.7.4.12, 2.7.4.13, 2.7.4.8
   ATP + dGMP <-> ADP + dGDP  (cytosol)
   Genes: 557598.5.peg.1493 or 557598.5.peg.444

25. adenylate kinase (dGTP)
   AMP + dGTP <-> ADP + dGDP  (cytosol)
   Genes: 557598.5.peg.1060

26. Nucleoside-Diphosphate Kinase (ATP:dGDP), EC 2.7.4.6
   ATP + dGDP <-> ADP + dGTP  (cytosol)
   Genes: 557598.5.peg.664

27. Nucleoside triphosphate tripolyhydrolase, EC 3.1.5.1
   dGTP + Water -> Deoxyguanosine + triphosphate(5-)  (cytosol)
   Genes: 557598.5.peg.2671

28. adenylate kinase (Inorganic triphosphate), EC 2.7.4.3
   AMP + triphosphate(5-) <-> ADP + Diphosphate  (cytosol)
   Genes: 557598.5.peg.1060

29. Deoxyuridine Phosphorylase, EC 2.4.2.1, 2.4.2.2, 2.4.2.3
   Deoxyuridine + hydrogenphosphate <-> 2-Deoxy-D-ribose 1-phosphate + uracil  (cytosol)
   Genes: 557598.5.peg.2308

30. IMP Dehydrogenase, EC 1.1.1.205
   Water + IMP + Nicotinamide adenine dinucleotide -> proton + Nicotinamide adenine dinucleotide - reduced + Xanthosine 5-phosphate  (cytosol)
   Genes: 557598.5.peg.2460

31. GMP Synthase, EC 6.3.5.2
   ATP + L-glutamine + Water + Xanthosine 5-phosphate -> AMP + L-glutamate(1-) + GMP + 2 proton + Diphosphate  (cytosol)
   Genes: 557598.5.peg.751

32. Guanylate Kinase (GMP:ATP), EC 2.7.4.8
   ATP + GMP <-> ADP + GDP  (cytosol)
   Genes: 557598.5.peg.1493 or 557598.5.peg.444

33. guanylate kinase (GMPdATP), EC 2.7.4.8
   dATP + GMP <-> dADP + GDP  (cytosol)
   Genes: 557598.5.peg.1493 or 557598.5.peg.444

34. adenylate kinase (dATP)
   AMP + dATP <-> ADP + dADP  (cytosol)
   Genes: 557598.5.peg.1060

35. Nucleoside-Diphosphate Kinase (ATP:dADP), EC 2.7.4.6
   ATP + dADP <-> ADP + dATP  (cytosol)
   Genes: 557598.5.peg.664

36. ATP:AMP Phosphotransferase Ec:2.7.4.11
   ATP + dAMP(2-) <-> ADP + dADP  (cytosol)
   Genes: 557598.5.peg.1060

37. 5-Nucleotidase (GMP), EC 3.1.3.5
   GMP + Water -> Guanosine + hydrogenphosphate  (cytosol)

38. 5-Nucleotidase (XMP), EC 3.1.3.5
   Water + Xanthosine 5-phosphate -> hydrogenphosphate + xanthosine  (cytosol)

39. Purine-Nucleoside Phosphorylase (Xanthosine), EC 2.4.2.-, 2.4.2.1
   hydrogenphosphate + xanthosine <-> alpha-D-Ribose 1-phosphate + Xanthine  (cytosol)
   Genes: 557598.5.peg.2308

40. Purine-Nucleoside Phosphorylase (Adenosine), EC 2.4.2.1
   Adenosine + hydrogenphosphate <-> Adenine + alpha-D-Ribose 1-phosphate  (cytosol)
   Genes: 557598.5.peg.2308

41. Nucleoside-Diphosphate Kinase (ATP:GDP), EC 2.7.4.6
   ATP + GDP <-> ADP + GTP  (cytosol)
   Genes: 557598.5.peg.664

42. 5-Nucleotidase (dAMP), EC 3.1.3.5, 3.1.3.89
   dAMP(2-) + Water -> 2-deoxyadenosine + hydrogenphosphate  (cytosol)

43. Deoxyadenosine Deaminase, EC 3.5.4.4
   2-deoxyadenosine + Water + proton -> Deoxyinosine + Ammonium  (cytosol)
   Genes: 557598.5.peg.1158

44. 5-Nucleotidase (AMP), EC 3.1.3.5
   AMP + Water -> Adenosine + hydrogenphosphate  (cytosol)

45. 5-Nucleotidase (dGMP), EC 3.1.3.5, 3.1.3.89
   dGMP + Water -> Deoxyguanosine + hydrogenphosphate  (cytosol)

46. guanosine-3,5-bis(diphosphate) 3-diphosphatase, EC 3.1.7.2
   Water + Guanosine 3,5-bis(diphosphate) -> GDP + Diphosphate  (cytosol)
   Genes: 557598.5.peg.446

47. Ribonucleoside-Diphosphate Reductase (ADP), EC 1.17.4.1
   ADP + Reduced thioredoxin -> dADP + Water + Oxidized thioredoxin  (cytosol)
   Genes: 557598.5.peg.1691 or 557598.5.peg.1693

48. Ribonucleoside-Diphosphate Reductase (GDP), EC 1.17.4.1
   GDP + Reduced thioredoxin -> dGDP + Water + Oxidized thioredoxin  (cytosol)
   Genes: 557598.5.peg.1691 or 557598.5.peg.1693

49. Ribonucleoside-Diphosphate Reductase (UDP), EC 1.17.4.1
   Reduced thioredoxin + UDP -> dUDP + Water + Oxidized thioredoxin  (cytosol)
   Genes: 557598.5.peg.1691 or 557598.5.peg.1693

50. ribonucleoside-triphosphate reductase (ATP), EC 1.17.4.2
   ATP + Reduced thioredoxin -> dATP + Water + Oxidized thioredoxin  (cytosol)
   Genes: 557598.5.peg.2118

51. ribonucleoside-triphosphate reductase (GTP), EC 1.17.4.2
   GTP + Reduced thioredoxin -> dGTP + Water + Oxidized thioredoxin  (cytosol)
   Genes: 557598.5.peg.2118

52. Sulfate Adenylyltransferase, EC 2.7.7.4
   ATP + proton + sulfate -> 5-adenylyl sulfate(2-) + Diphosphate  (cytosol)
   Genes: 557598.5.peg.1593 or 557598.5.peg.1594

53. Thymidylate Synthase, EC 2.1.1.45
   dUMP + 5,10-Methylenetetrahydrofolate -> 7,8-Dihydrofolate + dTMP  (cytosol)
   Genes: 557598.5.peg.760

54. DTMP Kinase, EC 2.7.4.12, 2.7.4.13, 2.7.4.9
   ATP + dTMP -> ADP + dTDP  (cytosol)
   Genes: 557598.5.peg.2525

55. adenylate kinase (dTTP)
   AMP + dTTP <-> ADP + dTDP  (cytosol)
   Genes: 557598.5.peg.1060

56. Nucleoside-Diphosphate Kinase (ATP:dTDP), EC 2.7.4.6
   ATP + dTDP <-> ADP + dTTP  (cytosol)
   Genes: 557598.5.peg.664

57. UMP Kinase, EC 2.7.4.14, 2.7.4.22, 2.7.4.4
   ATP + UMP <-> ADP + UDP  (cytosol)
   Genes: 557598.5.peg.1939

58. ITPcytidine 5-phosphotransferase
   Cytidine + ITP(3-) -> CMP + proton + IDP(3-)  (cytosol)
   Genes: 557598.5.peg.836

59. Nucleoside-Diphosphate Kinase (ATP:IDP), EC 2.7.4.6
   ATP + IDP(3-) <-> ADP + ITP(3-)  (cytosol)
   Genes: 557598.5.peg.664

Genes: 557598.5.peg.1060, 557598.5.peg.2122, 557598.5.peg.678, 557598.5.peg.311, 557598.5.peg.529, 557598.5.peg.836, 557598.5.peg.1158, 557598.5.peg.2670, 557598.5.peg.1493, 557598.5.peg.444, 557598.5.peg.2525, 557598.5.peg.2308, 557598.5.peg.751, 557598.5.peg.2460, 557598.5.peg.664, 557598.5.peg.2671, 557598.5.peg.446, 557598.5.peg.1691, 557598.5.peg.1693, 557598.5.peg.2118, 557598.5.peg.1593, 557598.5.peg.1594, 557598.5.peg.760, 557598.5.peg.1939

Subsystem: Nucleotide interconversion